# Metabolic pathways - Clostridium scindens (part 3 of 5)
KEGG pathway csci01100
Organism: Clostridium scindens (Prokaryotes > Bacteria > Clostridia > Lachnoclostridium)
Projected from a reference pathway through KEGG orthologs, so not all of it need apply to this organism.

## Cobalamin biosynthesis, aerobic, uroporphyrinogen III => precorrin 2 => cobyrinate a,c-diamide (module M00925, partly present)
8. Precorrin 6Y <=> Precorrin 8X. 2 S-Adenosyl-L-methionine + Precorrin 6Y <=> 2 S-Adenosyl-L-homocysteine + Precorrin 8X + CO2 (R05149, EC 2.1.1.132). Catalysed by precorrin-6B C5,15-methyltransferase / cobalt-precorrin-6B C5,C15-methyltransferase: cbiET.
9. Precorrin 8X <=> Hydrogenobyrinate (R05177, EC 5.4.99.61). Catalysed by precorrin-8X/cobalt-precorrin-8 methylmutase: cbiC.
10. Hydrogenobyrinate <=> Hydrogenobyrinate a,c diamide. Hydrogenobyrinate + 2 L-Glutamine + 2 ATP + 2 H2O <=> Hydrogenobyrinate a,c diamide + 2 Orthophosphate + 2 L-Glutamate + 2 ADP (R05224, EC 6.3.5.9). Catalysed by cobyrinic acid a,c-diamide synthase: cbiA.
11. Hydrogenobyrinate a,c diamide <=> Cob(II)yrinate a,c diamide. Reaction R05227. No gene is listed for this step.

## Shikimate pathway, phosphoenolpyruvate + erythrose-4P => chorismate (module M00022, partly present)
1. Phosphoenolpyruvate + D-Erythrose 4-phosphate <=> 2-Dehydro-3-deoxy-D-arabino-heptonate 7-phosphate. Phosphoenolpyruvate + D-Erythrose 4-phosphate + H2O <=> 2-Dehydro-3-deoxy-D-arabino-heptonate 7-phosphate + Orthophosphate (R01826, EC 2.5.1.54). Catalysed by 3-deoxy-7-phosphoheptulonate synthase: aroF (HDCHBGLK_00928).
2. 2-Dehydro-3-deoxy-D-arabino-heptonate 7-phosphate <=> 3-Dehydroquinate. 2-Dehydro-3-deoxy-D-arabino-heptonate 7-phosphate <=> 3-Dehydroquinate + Orthophosphate (R03083, EC 4.2.3.4). Catalysed by 3-dehydroquinate synthase: aroB (HDCHBGLK_00929).
3. 3-Dehydroquinate <=> 3-Dehydroshikimate. 3-Dehydroquinate <=> 3-Dehydroshikimate + H2O (R03084, EC 4.2.1.10). Catalysed by 3-dehydroquinate dehydratase I: aroD (HDCHBGLK_02863).
4. 3-Dehydroshikimate <=> Shikimate. Reaction R02413. No gene is listed for this step.
5. Shikimate <=> Shikimate 3-phosphate. ATP + Shikimate <=> ADP + Shikimate 3-phosphate (R02412, EC 2.7.1.71). Catalysed by shikimate kinase: aroL (HDCHBGLK_00903), aroK (HDCHBGLK_03549).
6. Shikimate 3-phosphate <=> 5-O-(1-Carboxyvinyl)-3-phosphoshikimate. Phosphoenolpyruvate + Shikimate 3-phosphate <=> Orthophosphate + 5-O-(1-Carboxyvinyl)-3-phosphoshikimate (R03460, EC 2.5.1.19). Catalysed by 3-phosphoshikimate 1-carboxyvinyltransferase: aroA1 (HDCHBGLK_00078).
7. 5-O-(1-Carboxyvinyl)-3-phosphoshikimate <=> Chorismate. 5-O-(1-Carboxyvinyl)-3-phosphoshikimate <=> Chorismate + Orthophosphate (R01714, EC 4.2.3.5). Catalysed by chorismate synthase: aroC (HDCHBGLK_02817).

## Pimeloyl-ACP biosynthesis, BioC-BioH pathway, malonyl-ACP => pimeloyl-ACP (module M00572, partly present)
1. Malonyl-[acyl-carrier protein] <=> Malonyl-[acp] methyl ester. Reaction R09543. No gene is listed for this step.
2. Malonyl-[acp] methyl ester <=> 3-Ketoglutaryl-[acp] methyl ester. Malonyl-[acp] methyl ester + Malonyl-[acyl-carrier protein] <=> 3-Ketoglutaryl-[acp] methyl ester + CO2 + Acyl-carrier protein (R10115, EC 2.3.1.179). Catalysed by 3-oxoacyl-[acyl-carrier-protein] synthase II: fabF.
3. 3-Ketoglutaryl-[acp] methyl ester <=> 3-Hydroxyglutaryl-[acp] methyl ester. 3-Ketoglutaryl-[acp] methyl ester + NADPH + H+ <=> 3-Hydroxyglutaryl-[acp] methyl ester + NADP+ (R10116, EC 1.1.1.100). Catalysed by 3-oxoacyl-[acyl-carrier protein] reductase: fabG_1, fabG_2, fabG_3, fabG_5, baiA2, baiA1.
4. 3-Hydroxyglutaryl-[acp] methyl ester <=> Enoylglutaryl-[acp] methyl ester. 3-Hydroxyglutaryl-[acp] methyl ester <=> Enoylglutaryl-[acp] methyl ester + H2O (R10117, EC 4.2.1.59). Catalysed by 3-hydroxyacyl-[acyl-carrier-protein] dehydratase: fabZ.
5. Enoylglutaryl-[acp] methyl ester <=> Glutaryl-[acp] methyl ester. Reaction R10118. No gene is listed for this step.
6. Glutaryl-[acp] methyl ester <=> 3-Ketopimeloyl-[acp] methyl ester. Glutaryl-[acp] methyl ester + Malonyl-[acyl-carrier protein] <=> 3-Ketopimeloyl-[acp] methyl ester + CO2 + Acyl-carrier protein (R10119, EC 2.3.1.179). Catalysed by 3-oxoacyl-[acyl-carrier-protein] synthase II: fabF.
7. 3-Ketopimeloyl-[acp] methyl ester <=> 3-Hydroxypimeloyl-[acp] methyl ester. 3-Ketopimeloyl-[acp] methyl ester + NADPH + H+ <=> 3-Hydroxypimeloyl-[acp] methyl ester + NADP+ (R10120, EC 1.1.1.100). Catalysed by 3-oxoacyl-[acyl-carrier protein] reductase: fabG_1, fabG_2, fabG_3, fabG_5, baiA2, baiA1.
8. 3-Hydroxypimeloyl-[acp] methyl ester <=> Enoylpimeloyl-[acp] methyl ester. 3-Hydroxypimeloyl-[acp] methyl ester <=> Enoylpimeloyl-[acp] methyl ester + H2O (R10121, EC 4.2.1.59). Catalysed by 3-hydroxyacyl-[acyl-carrier-protein] dehydratase: fabZ.
9. Enoylpimeloyl-[acp] methyl ester <=> Pimeloyl-[acyl-carrier protein] methyl ester. Reaction R10122. No gene is listed for this step.
10. Pimeloyl-[acyl-carrier protein] methyl ester <=> Pimeloyl-[acyl-carrier protein]. Reaction R09725. No gene is listed for this step.

## UDP-MurNAc biosynthesis, Fru-6P => UDP-MurNAc (module M00995, partly present)
1. D-Fructose 6-phosphate <=> D-Glucosamine 6-phosphate. L-Glutamine + D-Fructose 6-phosphate <=> L-Glutamate + D-Glucosamine 6-phosphate (R00768, EC 2.6.1.16). Catalysed by glutamine---fructose-6-phosphate transaminase (isomerizing): glmS (HDCHBGLK_03597).
2. D-Glucosamine 6-phosphate <=> alpha-D-Glucosamine 1-phosphate. alpha-D-Glucosamine 1-phosphate <=> D-Glucosamine 6-phosphate (R02060, EC 5.4.2.10). Catalysed by phosphoglucosamine mutase: glmM (HDCHBGLK_02161).
3. alpha-D-Glucosamine 1-phosphate <=> N-Acetyl-alpha-D-glucosamine 1-phosphate. Acetyl-CoA + alpha-D-Glucosamine 1-phosphate <=> CoA + N-Acetyl-alpha-D-glucosamine 1-phosphate (R05332, EC 2.3.1.157). Catalysed by glucosamine-1-phosphate N-acetyltransferase: glmU_1 (HDCHBGLK_03222).
4. N-Acetyl-alpha-D-glucosamine 1-phosphate <=> UDP-N-acetyl-alpha-D-glucosamine. Reaction R00416. No gene is listed for this step.
5. UDP-N-acetyl-alpha-D-glucosamine <=> UDP-N-acetyl-3-(1-carboxyvinyl)-D-glucosamine. Phosphoenolpyruvate + UDP-N-acetyl-alpha-D-glucosamine <=> UDP-N-acetyl-3-(1-carboxyvinyl)-D-glucosamine + Orthophosphate (R00660, EC 2.5.1.7). Catalysed by UDP-N-acetylglucosamine 1-carboxyvinyltransferase: murAB (HDCHBGLK_00902).
6. UDP-N-acetyl-3-(1-carboxyvinyl)-D-glucosamine <=> UDP-N-acetylmuramate. UDP-N-acetylmuramate + NAD+ <=> UDP-N-acetyl-3-(1-carboxyvinyl)-D-glucosamine + NADH + H+ (R03191, EC 1.3.1.98). Catalysed by UDP-N-acetylmuramate dehydrogenase: murB (HDCHBGLK_00667). Alternatively: UDP-N-acetylmuramate + NADP+ <=> UDP-N-acetyl-3-(1-carboxyvinyl)-D-glucosamine + NADPH + H+ (R03192, EC 1.3.1.98). Catalysed by UDP-N-acetylmuramate dehydrogenase: murB.

## Guanine ribonucleotide biosynthesis, IMP => GDP,GTP (module M00050, partly present)
1. IMP <=> Xanthosine 5'-phosphate. IMP + NAD+ + H2O <=> Xanthosine 5'-phosphate + NADH + H+ (R01130, EC 1.1.1.205). Catalysed by IMP dehydrogenase: guaB_1 (HDCHBGLK_02693), guaB_3 (HDCHBGLK_03555).
2. Xanthosine 5'-phosphate <=> GMP. ATP + Xanthosine 5'-phosphate + Ammonia <=> AMP + Diphosphate + GMP (R01230, EC 6.3.5.2). Catalysed by GMP synthase (glutamine-hydrolysing): guaA_1 (HDCHBGLK_01463), guaA_2 (HDCHBGLK_01950). Alternatively: ATP + Xanthosine 5'-phosphate + L-Glutamine + H2O <=> AMP + Diphosphate + GMP + L-Glutamate (R01231, EC 6.3.5.2). Catalysed by GMP synthase (glutamine-hydrolysing): guaA_1, guaA_2.
3. GMP <=> GDP. ATP + GMP <=> ADP + GDP (R00332, EC 2.7.4.8). Catalysed by guanylate kinase: gmk_1 (HDCHBGLK_01009), gmk_2 (HDCHBGLK_02879).
4. GDP <=> GTP. Reaction R00330. No gene is listed for this step.

## Deoxyribonucleotide biosynthesis, ADP/GDP/CDP/UDP => dATP/dGTP/dCTP/dUTP (module M00053, partly present)
1. ADP <=> dADP. dADP + Thioredoxin disulfide + H2O <=> Thioredoxin + ADP (R02017, EC 1.17.4.1). Catalysed by ribonucleoside-diphosphate reductase alpha chain: nrdE1 (HDCHBGLK_02477); ribonucleoside-diphosphate reductase beta chain: nrdB (HDCHBGLK_02478).
2. dADP <=> dATP. Reaction R01137. No gene is listed for this step.
3. New starting compound: GDP <=> dGDP. dGDP + Thioredoxin disulfide + H2O <=> GDP + Thioredoxin (R02019, EC 1.17.4.1). Catalysed by ribonucleoside-diphosphate reductase alpha chain: nrdE1; ribonucleoside-diphosphate reductase beta chain: nrdB.
4. dGDP <=> dGTP. Reaction R01857. No gene is listed for this step.
5. New starting compound: CDP <=> dCDP. dCDP + Thioredoxin disulfide + H2O <=> Thioredoxin + CDP (R02024, EC 1.17.4.1). Catalysed by ribonucleoside-diphosphate reductase alpha chain: nrdE1; ribonucleoside-diphosphate reductase beta chain: nrdB.
6. dCDP <=> dCTP. Reaction R02326. No gene is listed for this step.
7. New starting compound: UDP <=> dUDP. dUDP + Thioredoxin disulfide + H2O <=> Thioredoxin + UDP (R02018, EC 1.17.4.1). Catalysed by ribonucleoside-diphosphate reductase alpha chain: nrdE1; ribonucleoside-diphosphate reductase beta chain: nrdB.
8. dUDP <=> dUTP. Reaction R02331. No gene is listed for this step.

## Citrate cycle, first carbon oxidation, oxaloacetate => 2-oxoglutarate (module M00010, partly present)
1. Oxaloacetate + Acetyl-CoA <=> Citrate. Citrate + CoA <=> Acetyl-CoA + H2O + Oxaloacetate (R00351, EC 2.3.3.3, 2.3.3.5). Catalysed by 2-methylcitrate synthase: prpC2 (HDCHBGLK_01256); citrate (Re)-synthase: HDCHBGLK_02924.
2. Citrate <=> Isocitrate. Reaction R01325 then R01900 or R01324. No gene is listed for this step.
3. Isocitrate <=> 2-Oxoglutarate. Isocitrate + NADP+ <=> Oxalosuccinate + NADPH + H+ (R01899, EC 1.1.1.42). Catalysed by isocitrate dehydrogenase: icd (HDCHBGLK_02926). Then: Oxalosuccinate <=> 2-Oxoglutarate + CO2 (R00268, EC 1.1.1.42). Catalysed by isocitrate dehydrogenase: icd. Alternatively: Isocitrate + NADP+ <=> 2-Oxoglutarate + CO2 + NADPH + H+ (R00267, EC 1.1.1.42). Catalysed by isocitrate dehydrogenase: icd.

## Fatty acid biosynthesis, initiation (module M00082, partly present)
1. Acetyl-CoA <=> Malonyl-CoA. ATP + Acetyl-CoA + HCO3- <=> ADP + Orthophosphate + Malonyl-CoA (R00742, EC 6.4.1.2). Catalysed by acetyl-CoA carboxylase, biotin carboxylase subunit: accC (HDCHBGLK_00604); acetyl-CoA carboxylase biotin carboxyl carrier protein: accB (HDCHBGLK_00606).
2. Malonyl-CoA <=> Malonyl-[acyl-carrier protein]. Malonyl-CoA + Acyl-carrier protein <=> CoA + Malonyl-[acyl-carrier protein] (R01626, EC 2.3.1.39). Catalysed by [acyl-carrier-protein] S-malonyltransferase: fabD (HDCHBGLK_00609).
3. From the substrate of step 1: Acetyl-CoA <=> Acetyl-[acyl-carrier protein]. Reaction R01624. No gene is listed for this step.
4. Acetyl-[acyl-carrier protein] + Malonyl-[acyl-carrier protein] <=> Acetoacetyl-[acp]. Reaction R04355 (fabF), as in step 1 of module M00083.
Alternative to steps 3-4: Acetyl-CoA + Malonyl-[acyl-carrier protein] <=> Acetoacetyl-[acp]. Acetyl-CoA + Malonyl-[acyl-carrier protein] <=> Acetoacetyl-[acp] + CoA + CO2 (R10707, EC 2.3.1.180). Catalysed by 3-oxoacyl-[acyl-carrier-protein] synthase III: fabH (HDCHBGLK_00612).

## Semi-phosphorylative Entner-Doudoroff pathway, gluconate => glycerate-3P (module M00308, partly present)
1. D-Gluconic acid <=> 2-Dehydro-3-deoxy-D-gluconate. Reaction R01538. No gene is listed for this step.
2. 2-Dehydro-3-deoxy-D-gluconate <=> 2-Dehydro-3-deoxy-6-phospho-D-gluconate. ATP + 2-Dehydro-3-deoxy-D-gluconate <=> ADP + 2-Dehydro-3-deoxy-6-phospho-D-gluconate (R01541, EC 2.7.1.45). Catalysed by 2-dehydro-3-deoxygluconokinase: kdgK (HDCHBGLK_00417).
3. 2-Dehydro-3-deoxy-6-phospho-D-gluconate <=> D-Glyceraldehyde 3-phosphate + Pyruvate (R05605, EC 4.1.2.14). Catalysed by 2-dehydro-3-deoxyphosphogluconate aldolase / (4S)-4-hydroxy-2-oxoglutarate aldolase: eda (HDCHBGLK_00713).
4. D-Glyceraldehyde 3-phosphate <=> 3-Phospho-D-glyceroyl phosphate. Reaction R01061 (gap, gap1), as in step 6 of module M00001.
5. 3-Phospho-D-glyceroyl phosphate <=> 3-Phospho-D-glycerate. Reaction R01512 (pgk), as in step 7 of module M00001.

## Molybdenum cofactor biosynthesis, GTP => molybdenum cofactor (module M00880, partly present)
1. GTP <=> (8S)-3',8-Cyclo-7,8-dihydroguanosine 5'-triphosphate. GTP + S-Adenosyl-L-methionine + Reduced acceptor <=> (8S)-3',8-Cyclo-7,8-dihydroguanosine 5'-triphosphate + 5'-Deoxyadenosine + L-Methionine + Acceptor (R09394, EC 4.1.99.22). Catalysed by GTP 3',8-cyclase: moaA_1 (HDCHBGLK_01922).
2. (8S)-3',8-Cyclo-7,8-dihydroguanosine 5'-triphosphate <=> Precursor Z. (8S)-3',8-Cyclo-7,8-dihydroguanosine 5'-triphosphate + H2O <=> Precursor Z + Diphosphate (R11372, EC 4.6.1.17). Catalysed by cyclic pyranopterin monophosphate synthase: moaC (HDCHBGLK_02458).
3. Precursor Z <=> Molybdopterin. Reaction R09395. No gene is listed for this step.
4. Molybdopterin <=> Adenylated molybdopterin. ATP + Molybdopterin <=> Diphosphate + Adenylated molybdopterin (R09726, EC 2.7.7.75). Catalysed by molybdopterin adenylyltransferase: mog_1 (HDCHBGLK_01914), mog_2 (HDCHBGLK_02867).
5. Adenylated molybdopterin <=> Molybdoenzyme molybdenum cofactor. Adenylated molybdopterin + Molybdate <=> Molybdoenzyme molybdenum cofactor + AMP + H2O (R09735, EC 2.10.1.1). Catalysed by molybdopterin molybdotransferase: moeA_1 (HDCHBGLK_01927), moeA_2 (HDCHBGLK_01928), moeA_3 (HDCHBGLK_02745).

## Pyrimidine deoxyribonucleotide biosynthesis, UDP => dTTP (module M00938, partly present)
1. UDP <=> dUDP. Reaction R02018 (nrdE1, nrdB), as in step 7 of module M00053.
2. dUDP <=> dUTP. Reaction R02331. No gene is listed for this step.
3. dUTP <=> dUMP. dUTP + H2O <=> dUMP + Diphosphate (R02100, EC 3.6.1.23). Catalysed by dUTP diphosphatase: dut_1 (HDCHBGLK_00858), dut_2 (HDCHBGLK_03294).
4. dUMP <=> dTMP. dUMP + 5,10-Methylenetetrahydrofolate <=> Dihydrofolate + dTMP (R02101, EC 2.1.1.45). Catalysed by thymidylate synthase: thyA1 (HDCHBGLK_03398). Alternatively: 5,10-Methylenetetrahydrofolate + dUMP + NADPH + H+ <=> Tetrahydrofolate + dTMP + NADP+ (R06613, EC 2.1.1.148). Catalysed by thymidylate synthase (FAD): thyX (HDCHBGLK_00857).
5. dTMP <=> dTDP. Reaction R02094. No gene is listed for this step.
6. dTDP <=> dTTP. Reaction R02093. No gene is listed for this step.

## Tyrosine biosynthesis, chorismate => HPP => tyrosine (module M00025, partly present)
1. Chorismate <=> Prephenate (R01715, EC 5.4.99.5). Catalysed by chorismate mutase / prephenate dehydratase: pheA (HDCHBGLK_02874).
2. Prephenate <=> 3-(4-Hydroxyphenyl)pyruvate. Prephenate + NAD+ <=> 3-(4-Hydroxyphenyl)pyruvate + CO2 + NADH + H+ (R01728, EC 1.3.1.12). Catalysed by prephenate dehydrogenase: tyrA (HDCHBGLK_00077).
3. 3-(4-Hydroxyphenyl)pyruvate <=> L-Tyrosine. L-Tyrosine + 2-Oxoglutarate <=> 3-(4-Hydroxyphenyl)pyruvate + L-Glutamate (R00734, EC 2.6.1.1, 2.6.1.9). Catalysed by aspartate aminotransferase: HDCHBGLK_03170; histidinol-phosphate aminotransferase: hisC; aspartate aminotransferase: aspC (HDCHBGLK_02333).

## C10-C20 isoprenoid biosynthesis, bacteria (module M00364, partly present)
1. Dimethylallyl diphosphate + Isopentenyl diphosphate <=> Geranyl diphosphate. Dimethylallyl diphosphate + Isopentenyl diphosphate <=> Diphosphate + Geranyl diphosphate (R01658, EC 2.5.1.1). Catalysed by geranylgeranyl diphosphate synthase, type II: HDCHBGLK_03108.
2. Geranyl diphosphate + Isopentenyl diphosphate <=> trans,trans-Farnesyl diphosphate. Geranyl diphosphate + Isopentenyl diphosphate <=> Diphosphate + trans,trans-Farnesyl diphosphate (R02003, EC 2.5.1.10). Catalysed by geranylgeranyl diphosphate synthase, type II: HDCHBGLK_03108.
3. trans,trans-Farnesyl diphosphate + Isopentenyl diphosphate <=> Geranylgeranyl diphosphate. trans,trans-Farnesyl diphosphate + Isopentenyl diphosphate <=> Diphosphate + Geranylgeranyl diphosphate (R02061, EC 2.5.1.29). Catalysed by geranylgeranyl diphosphate synthase, type II: HDCHBGLK_03108.

## Adenine ribonucleotide biosynthesis, IMP => ADP,ATP (module M00049, partly present)
1. IMP <=> N6-(1,2-Dicarboxyethyl)-AMP. GTP + IMP + L-Aspartate <=> GDP + Orthophosphate + N6-(1,2-Dicarboxyethyl)-AMP (R01135, EC 6.3.4.4). Catalysed by adenylosuccinate synthase: purA (HDCHBGLK_03319).
2. N6-(1,2-Dicarboxyethyl)-AMP <=> AMP. N6-(1,2-Dicarboxyethyl)-AMP <=> Fumarate + AMP (R01083, EC 4.3.2.2). Catalysed by adenylosuccinate lyase: purB.
3. AMP <=> ADP. ATP + AMP <=> 2 ADP (R00127, EC 2.7.4.3). Catalysed by adenylate kinase: adk (HDCHBGLK_00514).
4. ADP <=> ATP. Reaction R00331. No gene is listed for this step.

## Pyrimidine ribonucleotide biosynthesis, UMP => UDP/UTP,CDP/CTP (module M00052, partly present)
1. UMP <=> UDP. ATP + UMP <=> ADP + UDP (R00158, EC 2.7.4.22). Catalysed by uridylate kinase: pyrH (HDCHBGLK_02748), HDCHBGLK_03728.
2. UDP <=> UTP. Reaction R00156. No gene is listed for this step.
3. UTP <=> CTP. ATP + UTP + Ammonia <=> ADP + Orthophosphate + CTP (R00571, EC 6.3.4.2). Catalysed by CTP synthase: pyrG (HDCHBGLK_00054). Alternatively: ATP + UTP + L-Glutamine + H2O <=> ADP + Orthophosphate + CTP + L-Glutamate (R00573, EC 6.3.4.2). Catalysed by CTP synthase: pyrG.
4. CTP <=> CDP. Reaction R00570. No gene is listed for this step.

## Isoleucine biosynthesis, pyruvate => 2-oxobutanoate (module M00535, partly present)
1. Pyruvate <=> (R)-2-Methylmalate. Reaction R07399. No gene is listed for this step.
2. (R)-2-Methylmalate <=> 2-Methylmaleate. (R)-2-Methylmalate <=> 2-Methylmaleate + H2O (R03896, EC 4.2.1.35). Catalysed by 3-isopropylmalate/(R)-2-methylmalate dehydratase large subunit: dmdA_1; 3-isopropylmalate/(R)-2-methylmalate dehydratase small subunit: dmdB.
3. 2-Methylmaleate <=> D-erythro-3-Methylmalate. 2-Methylmaleate + H2O <=> D-erythro-3-Methylmalate (R03898, EC 4.2.1.35). Catalysed by 3-isopropylmalate/(R)-2-methylmalate dehydratase large subunit: dmdA_1; 3-isopropylmalate/(R)-2-methylmalate dehydratase small subunit: dmdB.
4. D-erythro-3-Methylmalate <=> 2-Oxobutanoate. 2-Oxobutanoate + CO2 + NADH + H+ <=> D-erythro-3-Methylmalate + NAD+ (R00994, EC 1.1.1.85). Catalysed by 3-isopropylmalate dehydrogenase: leuB.

## Cysteine biosynthesis, methionine => cysteine (module M00609, partly present)
1. L-Methionine <=> S-Adenosyl-L-methionine. Orthophosphate + Diphosphate + S-Adenosyl-L-methionine <=> ATP + L-Methionine + H2O (R00177, EC 2.5.1.6). Catalysed by S-adenosylmethionine synthetase: metK (HDCHBGLK_00900).
2. S-Adenosyl-L-methionine <=> S-Adenosyl-L-homocysteine. Reaction R10404. No gene is listed for this step.
3. S-Adenosyl-L-homocysteine <=> S-Ribosyl-L-homocysteine. S-Adenosyl-L-homocysteine + H2O <=> S-Ribosyl-L-homocysteine + Adenine (R00194, EC 3.2.2.9). Catalysed by adenosylhomocysteine nucleosidase: mtnN (HDCHBGLK_01013).
4. S-Ribosyl-L-homocysteine <=> L-Homocysteine. S-Ribosyl-L-homocysteine <=> (S)-4,5-Dihydroxypentane-2,3-dione + L-Homocysteine (R01291, EC 4.4.1.21). Catalysed by S-ribosylhomocysteine lyase: luxS (HDCHBGLK_03274).
5. L-Homocysteine <=> L-Cystathionine. Reaction R10305. No gene is listed for this step.
6. L-Cystathionine <=> L-Cysteine. Reaction R01001. No gene is listed for this step.

## Serine biosynthesis, glycerate-3P => serine (module M00020, partly present)
1. 3-Phospho-D-glycerate <=> 3-Phosphonooxypyruvate. 3-Phospho-D-glycerate + NAD+ <=> 3-Phosphonooxypyruvate + NADH + H+ (R01513, EC 1.1.1.95). Catalysed by D-3-phosphoglycerate dehydrogenase / 2-oxoglutarate reductase: yoaD_1 (HDCHBGLK_00750), yoaD_2 (HDCHBGLK_00752), yoaD_3 (HDCHBGLK_02238), serA (HDCHBGLK_02851).
2. 3-Phosphonooxypyruvate <=> O-Phospho-L-serine. O-Phospho-L-serine + 2-Oxoglutarate <=> 3-Phosphonooxypyruvate + L-Glutamate (R04173, EC 2.6.1.52). Catalysed by phosphoserine aminotransferase: serC (HDCHBGLK_02850).
3. O-Phospho-L-serine <=> L-Serine. Reaction R00582. No gene is listed for this step.

## Glycogen degradation, glycogen => glucose-6P (module M00855, partly present)
1. Starch <=> D-Glucose 1-phosphate. Starch + Orthophosphate <=> Amylose + D-Glucose 1-phosphate (R02111, EC 2.4.1.1). Catalysed by glycogen phosphorylase: glgP_1 (HDCHBGLK_01053), glgP_2 (HDCHBGLK_02828); 4-alpha-glucanotransferase: malQ_1 (HDCHBGLK_00193), malQ_2 (HDCHBGLK_01438).
2. D-Glucose 1-phosphate <=> D-Glucose 6-phosphate (R08639, EC 5.4.2.2). Catalysed by phosphoglucomutase: pgcA (HDCHBGLK_01294).

## Further reactions
Fumarate <=> (S)-Malate. (S)-Malate <=> Fumarate + H2O (R01082, EC 4.2.1.2). Catalysed by fumarate hydratase subunit alpha: ttdA (HDCHBGLK_01205); fumarate hydratase subunit beta: fumB (HDCHBGLK_01206), fumA (HDCHBGLK_01869).
Acetaldehyde <=> Acetyl-CoA. Acetaldehyde + CoA + NAD+ <=> Acetyl-CoA + NADH + H+ (R00228, EC 1.2.1.10). Catalysed by acetaldehyde dehydrogenase / alcohol dehydrogenase: adhE (HDCHBGLK_00499).
Pyruvate <=> Phosphoenolpyruvate. ATP + Pyruvate + Orthophosphate <=> AMP + Phosphoenolpyruvate + Diphosphate (R00206, EC 2.7.9.1). Catalysed by pyruvate, orthophosphate dikinase: ppdK (HDCHBGLK_00184).
2-Oxoglutarate <=> L-Glutamate. L-Glutamate + NADP+ + H2O <=> 2-Oxoglutarate + Ammonia + NADPH + H+ (R00248, EC 1.4.1.13, 1.4.1.3, 1.4.1.4). Catalysed by glutamate dehydrogenase (NAD(P)+): gdhA (HDCHBGLK_00362); glutamate dehydrogenase (NADP+): gdh (HDCHBGLK_03345); glutamate synthase (NADPH) large chain: gltB_1 (HDCHBGLK_02714); glutamate synthase (NADPH) small chain: gltB_2 (HDCHBGLK_02715), gltD_2 (HDCHBGLK_02945).
D-Erythrose 4-phosphate + Glycerone phosphate <=> Sedoheptulose 1,7-bisphosphate. Sedoheptulose 1,7-bisphosphate <=> Glycerone phosphate + D-Erythrose 4-phosphate (R01829, EC 4.1.2.13). Catalysed by fructose-bisphosphate aldolase, class I: fda_2; fructose-bisphosphate aldolase, class II: fba_1, fbaA, fba_2, gatY.
5'-Methylthioadenosine <=> 5-Methylthio-D-ribose. 5'-Methylthioadenosine + H2O <=> Adenine + 5-Methylthio-D-ribose (R01401, EC 3.2.2.9). Catalysed by adenosylhomocysteine nucleosidase: mtnN.
5-Methylthio-D-ribose <=> S-Methyl-5-thio-D-ribose 1-phosphate. ATP + 5-Methylthio-D-ribose <=> ADP + S-Methyl-5-thio-D-ribose 1-phosphate (R04143, EC 2.7.1.100). Catalysed by 5-methylthioribose kinase: mtnK (HDCHBGLK_02236).
5'-Methylthioadenosine <=> S-Methyl-5-thio-D-ribose 1-phosphate. 5'-Methylthioadenosine + Orthophosphate <=> Adenine + S-Methyl-5-thio-D-ribose 1-phosphate (R01402, EC 2.4.2.28). Catalysed by purine-nucleoside/S-methyl-5'-thioadenosine phosphorylase / adenosine deaminase: yfiH.
S-Methyl-5-thio-D-ribose 1-phosphate <=> S-Methyl-5-thio-D-ribulose 1-phosphate (R04420, EC 5.3.1.23). Catalysed by methylthioribose-1-phosphate isomerase: mtnA (HDCHBGLK_02237).
D-Glycerate <=> 2-Phospho-D-glycerate. D-Glycerate + ATP <=> 2-Phospho-D-glycerate + ADP (R08572, EC 2.7.1.165). Catalysed by glycerate 2-kinase: garK (HDCHBGLK_01777).
L-Glutamate <=> L-Glutamyl-tRNA(Glu). tRNA(Glu) + L-Glutamate + ATP <=> L-Glutamyl-tRNA(Glu) + Diphosphate + AMP (R05578, EC 6.1.1.17, 6.1.1.24). Catalysed by glutamyl-tRNA synthetase: gltX (HDCHBGLK_02795).
5-Aminolevulinate <=> Porphobilinogen. 2 5-Aminolevulinate <=> Porphobilinogen + 2 H2O (R00036, EC 4.2.1.24). Catalysed by porphobilinogen synthase: hemB (HDCHBGLK_00098).
Hydroxymethylbilane <=> Uroporphyrinogen III. Hydroxymethylbilane <=> Uroporphyrinogen III + H2O (R03165, EC 4.2.1.75). Catalysed by uroporphyrinogen III methyltransferase / synthase: nasF.
Uroporphyrinogen III <=> Coproporphyrinogen III. Uroporphyrinogen III <=> Coproporphyrinogen III + 4 CO2 (R03197, EC 4.1.1.37). Catalysed by uroporphyrinogen decarboxylase: hemE_4 (HDCHBGLK_01351).
2-Phosphoglycolate <=> Glycolate. 2-Phosphoglycolate + H2O <=> Glycolate + Orthophosphate (R01334, EC 3.1.3.18). Catalysed by phosphoglycolate phosphatase: gph_1 (HDCHBGLK_00701), HDCHBGLK_03145, gph_3 (HDCHBGLK_03430).
Uridine <=> alpha-D-Ribose 1-phosphate. Uridine + Orthophosphate <=> Uracil + alpha-D-Ribose 1-phosphate (R01876, EC 2.4.2.3). Catalysed by uridine phosphorylase: udp (HDCHBGLK_02843).
D-Ribulose 1-phosphate <=> Glycerone phosphate. D-Ribulose 1-phosphate <=> Glycerone phosphate + Glycolaldehyde (R12696, EC 4.1.2.17). Catalysed by L-fuculose-phosphate aldolase: fucA_1 (HDCHBGLK_00676), fucA_2 (HDCHBGLK_00751), fucA_3 (HDCHBGLK_00770), fucA_4 (HDCHBGLK_02240).
Riboflavin <=> FMN. ATP + Riboflavin <=> ADP + FMN (R00549, EC 2.7.1.26). Catalysed by riboflavin kinase / FMN adenylyltransferase: ribF_1 (HDCHBGLK_02269), ribF_2 (HDCHBGLK_03126).
FMN <=> FAD. ATP + FMN <=> Diphosphate + FAD (R00161, EC 2.7.7.2). Catalysed by riboflavin kinase / FMN adenylyltransferase: ribF_1, ribF_2.
Xylitol <=> D-Xylulose. Xylitol + NAD+ <=> D-Xylulose + NADH + H+ (R01896, EC 1.1.1.14). Catalysed by L-iditol 2-dehydrogenase: gatD (HDCHBGLK_00672), gutB_1 (HDCHBGLK_00695), gutB_2 (HDCHBGLK_00843), gutB_3 (HDCHBGLK_01676), yjmD (HDCHBGLK_02272).
D-Xylulose <=> D-Xylulose 5-phosphate. ATP + D-Xylulose <=> ADP + D-Xylulose 5-phosphate (R01639, EC 2.7.1.17). Catalysed by xylulokinase: xylB_1 (HDCHBGLK_00673), xylB_3 (HDCHBGLK_00681), xylB_4 (HDCHBGLK_00687), xylB_5 (HDCHBGLK_00721), xylB_6 (HDCHBGLK_00747), xylB_9 (HDCHBGLK_01678).
N-Succinyl-2-L-amino-6-oxoheptanedioate <=> N-Succinyl-LL-2,6-diaminoheptanedioate. N-Succinyl-LL-2,6-diaminoheptanedioate + 2-Oxoglutarate <=> N-Succinyl-2-L-amino-6-oxoheptanedioate + L-Glutamate (R04475, EC 2.6.1.17). Catalysed by acetylornithine/N-succinyldiaminopimelate aminotransferase: argD.
Phenylacetic acid <=> Phenylacetyl-CoA. ATP + Phenylacetic acid + CoA <=> AMP + Diphosphate + Phenylacetyl-CoA (R02539, EC 6.2.1.30). Catalysed by phenylacetate-CoA ligase: paaK (HDCHBGLK_00031), HDCHBGLK_02365, HDCHBGLK_02369.
Oxaloacetate + Propanoyl-CoA <=> 2-Methylcitrate. 2-Methylcitrate + CoA <=> Propanoyl-CoA + Oxaloacetate + H2O (R00931, EC 2.3.3.5). Catalysed by 2-methylcitrate synthase: prpC2.
L-Leucine <=> 4-Methyl-2-oxopentanoate. L-Leucine + 2-Oxoglutarate <=> 4-Methyl-2-oxopentanoate + L-Glutamate (R01090, EC 2.6.1.42). Catalysed by branched-chain amino acid aminotransferase: ilvE.
Oxaloacetate <=> L-Aspartate. L-Aspartate + 2-Oxoglutarate <=> Oxaloacetate + L-Glutamate (R00355, EC 2.6.1.1). Catalysed by aspartate aminotransferase: HDCHBGLK_03170; aspartate aminotransferase: aspC.
Anthraniloyl-CoA <=> 2-Methylquinolin-4-ol. Anthraniloyl-CoA + 2 Malonyl-CoA <=> 2-Methylquinolin-4-ol + 3 CO2 + 3 CoA (R12049, EC 2.3.1.-). Catalysed by acyl carrier protein: acpP_1 (HDCHBGLK_00611), acpP_2 (HDCHBGLK_02916), acpP_3 (HDCHBGLK_03275).
7-Cyano-7-carbaguanine <=> 7-Aminomethyl-7-carbaguanine. 7-Aminomethyl-7-carbaguanine + 2 NADP+ <=> 7-Cyano-7-carbaguanine + 2 NADPH + 2 H+ (R07605, EC 1.7.1.13). Catalysed by 7-cyano-7-deazaguanine reductase: tilS_2 (HDCHBGLK_02621).
L-2-Amino-6-oxoheptanedioate <=> meso-2,6-Diaminoheptanedioate. meso-2,6-Diaminoheptanedioate + NADP+ + H2O <=> L-2-Amino-6-oxoheptanedioate + Ammonia + NADPH + H+ (R02755, EC 1.4.1.16). Catalysed by diaminopimelate dehydrogenase: ddh (HDCHBGLK_01253).
5,10-Methylenetetrahydrofolate <=> 5-Methyltetrahydrofolate. 5-Methyltetrahydrofolate + NAD+ <=> 5,10-Methylenetetrahydrofolate + NADH + H+ (R07168, EC 1.5.1.54). Catalysed by methylenetetrahydrofolate reductase (NADH): metF_1 (HDCHBGLK_01417), metF_2 (HDCHBGLK_03099).
2-Oxo-3-hydroxy-4-phosphobutanoate <=> O-Phospho-4-hydroxy-L-threonine. O-Phospho-4-hydroxy-L-threonine + 2-Oxoglutarate <=> 2-Oxo-3-hydroxy-4-phosphobutanoate + L-Glutamate (R05085, EC 2.6.1.52). Catalysed by phosphoserine aminotransferase: serC.
Fumarate <=> Succinate. Fumarate + Coenzyme M + Coenzyme B <=> Succinate + Coenzyme M 7-mercaptoheptanoylthreonine-phosphate heterodisulfide (R10660, EC 1.3.4.1). Catalysed by fumarate reductase (CoM/CoB) subunit B: HDCHBGLK_01871, HDCHBGLK_01882.
Thiamin monophosphate <=> Thiamine. Thiamin monophosphate + H2O <=> Thiamine + Orthophosphate (R02135, EC 3.1.3.100). Catalysed by ribosome biogenesis GTPase / thiamine phosphate phosphatase: rsgA (HDCHBGLK_01849).
Thiamine <=> Thiamin diphosphate. ATP + Thiamine <=> AMP + Thiamin diphosphate (R00619, EC 2.7.6.2). Catalysed by thiamine pyrophosphokinase: thiN (HDCHBGLK_01851).
2-trans,6-trans-Farnesal <=> Farnesoic acid. 2-trans,6-trans-Farnesal + NAD+ + H2O <=> Farnesoic acid + NADH + H+ (R08146, EC 1.2.1.3). Catalysed by aldehyde dehydrogenase (NAD+): betB (HDCHBGLK_02275).
5,6-Dihydrouracil <=> 3-Ureidopropionate. 5,6-Dihydrouracil + H2O <=> 3-Ureidopropionate (R02269, EC 3.5.2.2). Catalysed by dihydropyrimidinase: HDCHBGLK_02488.
(R)-5,6-Dihydrothymine <=> (R)-3-Ureidoisobutyrate. (R)-5,6-Dihydrothymine + H2O <=> (R)-3-Ureidoisobutyrate (R03055, EC 3.5.2.2). Catalysed by dihydropyrimidinase: HDCHBGLK_02488.
Dethiobiotin <=> Biotin. Dethiobiotin + Sulfur donor + 2 S-Adenosyl-L-methionine + 2 e- + 2 H+ <=> Biotin + 2 L-Methionine + 2 5'-Deoxyadenosine (R01078, EC 2.8.1.6). Catalysed by biotin synthase: HDCHBGLK_00595, bioB_1 (HDCHBGLK_01883), bioB_2 (HDCHBGLK_02120).
Starch <=> Maltodextrin. Starch + n H2O <=> (n+1) Maltodextrin (R11261, EC 3.2.1.68). Catalysed by isoamylase: glgX_1 (HDCHBGLK_02799), glgX_2 (HDCHBGLK_03359).
L-Threonine <=> 2-Oxobutanoate. L-Threonine <=> 2-Oxobutanoate + Ammonia (R00996, EC 4.3.1.19). Catalysed by threonine dehydratase: tdcB (HDCHBGLK_02920).
Ammonia <=> L-Glutamine. ATP + L-Glutamate + Ammonia <=> ADP + Orthophosphate + L-Glutamine (R00253, EC 6.3.1.2). Catalysed by glutamine synthetase: glnA_1 (HDCHBGLK_00646), glnA_2 (HDCHBGLK_01655).
D-Glyceraldehyde <=> D-Glycerate. D-Glyceraldehyde + H2O + Oxidized ferredoxin <=> D-Glycerate + H+ + Reduced ferredoxin (R08571, EC 1.2.7.5). Catalysed by aldehyde:ferredoxin oxidoreductase: ydhV_1 (HDCHBGLK_00372), ydhV_2 (HDCHBGLK_01917).
O-Phospho-L-homoserine <=> L-Threonine. O-Phospho-L-homoserine + H2O <=> L-Threonine + Orthophosphate (R01466, EC 4.2.3.1). Catalysed by threonine synthase: thrC (HDCHBGLK_00149).
L-Xylulose 5-phosphate <=> L-Ribulose 5-phosphate. L-Ribulose 5-phosphate <=> L-Xylulose 5-phosphate (R03244, EC 5.1.3.22). Catalysed by L-ribulose-5-phosphate 3-epimerase: ulaE_1 (HDCHBGLK_00409), ulaE_2 (HDCHBGLK_00767).
L-Ribulose 5-phosphate <=> D-Xylulose 5-phosphate (R05850, EC 5.1.3.4). Catalysed by L-ribulose-5-phosphate 4-epimerase: ulaF (HDCHBGLK_00407), araD (HDCHBGLK_00773).
Dimethylamine <=> 2-(Methylthio)ethanesulfonate. Dimethylamine + Coenzyme M <=> 2-(Methylthio)ethanesulfonate + Methylamine (R09999, EC 2.1.1.247, 2.1.1.249). Catalysed by dimethylamine corrinoid protein: metH_1 (HDCHBGLK_00478), metH_2 (HDCHBGLK_00481).
L-Serine <=> Pyruvate. L-Serine <=> Pyruvate + Ammonia (R00220, EC 4.3.1.17, 4.3.1.19). Catalysed by L-serine dehydratase: sdhA (HDCHBGLK_00625), sdhB (HDCHBGLK_00626); threonine dehydratase: tdcB.
3-Aminopropanal <=> beta-Alanine. 3-Aminopropanal + NAD+ + H2O <=> beta-Alanine + NADH + H+ (R00904, EC 1.2.1.3). Catalysed by aldehyde dehydrogenase (NAD+): betB.
S-Adenosyl-L-methionine <=> S-Adenosyl-L-homocysteine. S-Adenosyl-L-methionine + DNA cytosine <=> S-Adenosyl-L-homocysteine + 5-Methylcytosine in DNA (R04858, EC 2.1.1.37). Catalysed by DNA (cytosine-5)-methyltransferase 1: hpaIIM (HDCHBGLK_01929), hhaIM_1 (HDCHBGLK_02072).
L-Arginine <=> Agmatine. L-Arginine <=> Agmatine + CO2 (R00566, EC 4.1.1.19). Catalysed by arginine decarboxylase: speA (HDCHBGLK_01010).
N4-Acetylaminobutanal <=> 4-Acetamidobutanoate. N4-Acetylaminobutanal + NAD+ + H2O <=> 4-Acetamidobutanoate + NADH + H+ (R05050, EC 1.2.1.3). Catalysed by aldehyde dehydrogenase (NAD+): betB.
D-arabino-Hex-3-ulose 6-phosphate <=> D-Fructose 6-phosphate (R05339, EC 5.3.1.27). Catalysed by 6-phospho-3-hexuloisomerase: rmpB (HDCHBGLK_01277).
1-Acyl-sn-glycerol 3-phosphate <=> Phosphatidate. Phosphatidate + CoA <=> 1-Acyl-sn-glycerol 3-phosphate + Acyl-CoA (R02241, EC 2.3.1.51). Catalysed by 1-acyl-sn-glycerol-3-phosphate acyltransferase: plsC_1 (HDCHBGLK_01207), plsC_2 (HDCHBGLK_01427).
2,5-Dioxopentanoate <=> 2-Oxoglutarate. 2,5-Dioxopentanoate + NADP+ + H2O <=> 2-Oxoglutarate + NADPH + H+ (R00264, EC 1.2.1.3). Catalysed by aldehyde dehydrogenase (NAD+): betB.
